The Consensus Genome-Scale Metabolic Model of Yeast (hongzhonglu/digital_cell_course): Vitamin b6 metabolism
Organism: Saccharomyces cerevisiae S288C
3 reactions and 3 genes.

reaction | equation | compartment | EC | gene rule | PMID
r_2027: pyridoxamine phosphatase | H2O + pyridoxamine 5'-phosphate → phosphate + pyridoxamine | cytoplasm | - | - | -
r_4211: D-ribose 5-phosphate,D-glyceraldehyde 3-phosphate pyridoxal 5-phosphate-lyase (glutamine-hydrolyzing) | glyceraldehyde 3-phosphate + L-glutamine + aldehydo-D-ribose 5-phosphate ⇌ H+ + 3 H2O + L-glutamate + phosphate + pyridoxal 5'-phosphate | cytoplasm | 4.3.3.6, 3.5.1.2 | SNO3 [YFL060C] or SNO2 [YNL334C] | -
r_4330: Pyridoxine:NADP+ 4-oxidoreductase | NADP(+) + pyridoxine ⇌ H+ + NADPH + pyridoxal | cytoplasm | 1.1.1.65 | YPR127W | -

Genes: SNO3, SNO2, YPR127W